One subsystem of Path2Models BMID000000141393, a genome-scale metabolic model of Acidobacterium capsulatum (strain ATCC 51196 / DSM 11244 / JCM 7670): 18 reactions and 23 genes.
The model assigns no subsystems; reactions are grouped by the KEGG pathway of their KEGG reaction, so a group may be only a fragment of its pathway. Arrows are two-way because the pipeline did not curate directions.

- CoA + acetoacetyl-CoA(4-) <-> 2 acetyl-CoA(4-) in the intracellular. Acetyl-CoA:acetyl-CoA C-acetyltransferase (EC 2.3.1.16, 2.3.1.9), encoded by ACP_2309.
- H(+) + pyruvate + D-glyceraldehyde 3-phosphate <-> CO(2) + 1-deoxy-D-xylulose 5-phosphate(2-) in the intracellular. 1-Deoxy-D-xylulose-5-phosphate pyruvate-lyase (carboxylating) (EC 2.2.1.7), encoded by ACP_2818 or MetaCyc_GKF4_2765_MONOMER.
- H(+) + NADPH + 1-deoxy-D-xylulose 5-phosphate(2-) <-> 2-C-methyl-D-erythritol 4-phosphate(2-) + NADP(+) in the intracellular. 1-Deoxy-D-xylulose-5-phosphate isomeroreductase (EC 1.1.1.267), encoded by ACP_1612 or MetaCyc_GKF4_1579_MONOMER.
- H(+) + diphosphate(3-) + 4-CDP-2-C-methyl-D-erythritol(2-) <-> H(+) + 2-C-methyl-D-erythritol 4-phosphate(2-) + CTP(3-) in the intracellular. CTP: 2-C-Methyl-D-erythritol 4-phosphate cytidylyltransferase (EC 2.7.7.60), encoded by ACP_1617 or MetaCyc_GKF4_1584_MONOMER.
- Dimethylallyl diphosphate + H2O + NADP(+) <-> H(+) + NADPH + 1-hydroxy-2-methyl-2-(E)-butenyl 4-diphosphate in the intracellular. dimethyallyl diphosphate:NADP+ oxidoreductase (EC 1.17.1.2), encoded by ACP_3328 or MetaCyc_GKF4_3275_MONOMER.
- H(+) + 2-C-methyl-D-erythritol 2,4-cyclic diphosphate(2-) + 2 reduced ferredoxin <-> 2 oxidized ferredoxin + H2O + 1-hydroxy-2-methyl-2-(E)-butenyl 4-diphosphate in the intracellular. (E)-4-hydroxy-3-methylbut-2-en-1-yl-diphosphate:oxidized ferredoxin oxidoreductase (hydrating) (EC 1.17.7.1), encoded by ACP_3039 or MetaCyc_GKF4_2984_MONOMER.
- Dimethylallyl diphosphate + H2O + NAD(+) <-> H(+) + NADH(2-) + 1-hydroxy-2-methyl-2-(E)-butenyl 4-diphosphate in the intracellular. R08210 (EC 1.17.1.2), encoded by ACP_3328.
- H2O + NADP(+) + Isopentenyl diphosphate <-> H(+) + NADPH + 1-hydroxy-2-methyl-2-(E)-butenyl 4-diphosphate in the intracellular. isopentenyl-diphosphate:NAD(P)+ oxidoreductase (EC 1.17.1.2), encoded by ACP_3328 or MetaCyc_GKF4_3275_MONOMER.
- H2O + NAD(+) + Isopentenyl diphosphate <-> H(+) + NADH(2-) + 1-hydroxy-2-methyl-2-(E)-butenyl 4-diphosphate in the intracellular. isopentenyl-diphosphate:NAD+ oxidoreductase (EC 1.17.1.2), encoded by ACP_3328.
- H(+) + (2E,6E)-farnesal + NADPH <-> (2E,6E)-farnesol + NADP(+) in the intracellular. 2-trans,6-trans-farnesol:NADP+ 1-oxidoreductase (EC 1.1.1.216), no gene assigned.
- H(+) + 4-CDP-2-C-methyl-D-erythritol 2-phosphate + ADP <-> 4-CDP-2-C-methyl-D-erythritol(2-) + ATP in the intracellular. ATP:4-(Cytidine 5'-diphospho)-2-C-methyl-D-erythritol 2-phosphotransferase (EC 2.7.1.148), encoded by ACP_2071 or MetaCyc_GKF4_2026_MONOMER.
- 4-CDP-2-C-methyl-D-erythritol 2-phosphate <-> 2-C-methyl-D-erythritol 2,4-cyclic diphosphate(2-) + CMP in the intracellular. 2-Phospho-4-(cytidine 5'-diphospho)-2-C-methyl-D-erythritol CMP-lyase (cyclizing) (EC 4.6.1.12), encoded by ACP_1616 or MetaCyc_GKF4_1583_MONOMER.
- Dimethylallyl diphosphate <-> Isopentenyl diphosphate in the intracellular. Isopentenyl-diphosphate delta3-delta2-isomerase (EC 5.3.3.2), no gene assigned.
- Dimethylallyl diphosphate + Isopentenyl diphosphate <-> Geranyl diphosphate + diphosphate(3-) in the intracellular. GPPSYN-RXN (EC 2.5.1.1, 2.5.1.10, 2.5.1.29), encoded by ACP_0882 or ACP_1656.
- Geranyl diphosphate + Isopentenyl diphosphate <-> diphosphate(3-) + Farnesyl diphosphate in the intracellular. Geranyl-diphosphate:isopentenyl-diphosphate geranyltrans-transferase (EC 2.5.1.1, 2.5.1.10, 2.5.1.29), encoded by ACP_0882 or ACP_1656.
- Farnesyl diphosphate + 8 Isopentenyl diphosphate <-> 8 diphosphate(3-) + Undecaprenyl diphosphate in the intracellular. (2E,6E)-farnesyl-diphosphate:isopentenyl-diphosphate cistransferase (adding 8 isopentenyl units) (EC 2.5.1.31), encoded by ACP_1627 or MetaCyc_GKF4_1594_MONOMER.
- Farnesyl diphosphate + Isopentenyl diphosphate <-> diphosphate(3-) + Geranylgeranyl diphosphate in the intracellular. trans,trans-Farnesyl-diphosphate:isopentenyl-diphosphate farnesyltranstransferase (EC 2.5.1.29), encoded by ACP_0882 or ACP_1656 or MetaCyc_GKF4_1622_MONOMER or MetaCyc_GKF4_864_MONOMER.
- Farnesyl diphosphate + 5 Isopentenyl diphosphate <-> 5 diphosphate(3-) + all-trans-Octaprenyl diphosphate in the intracellular. (2E,6E)-farnesyl-diphosphate:isopentenyl-diphosphate farnesyltranstransferase (adding 5 isopentenyl units) (EC 2.5.1.90), encoded by ACP_2839 or MetaCyc_GKF4_2785_MONOMER.

Genes: ACP_2309, ACP_2818, MetaCyc_GKF4_2765_MONOMER, ACP_1612, MetaCyc_GKF4_1579_MONOMER, ACP_1617, MetaCyc_GKF4_1584_MONOMER, ACP_2071, MetaCyc_GKF4_2026_MONOMER, ACP_1616, MetaCyc_GKF4_1583_MONOMER, ACP_3039, MetaCyc_GKF4_2984_MONOMER, ACP_3328, MetaCyc_GKF4_3275_MONOMER, ACP_0882, ACP_1656, ACP_1627, MetaCyc_GKF4_1594_MONOMER, MetaCyc_GKF4_1622_MONOMER, MetaCyc_GKF4_864_MONOMER, ACP_2839, MetaCyc_GKF4_2785_MONOMER

Subsystem: Terpenoid backbone biosynthesis